AGORA2 Escherichia coli EPECa14, a genome-scale metabolic model of Escherichia coli EPECa14: subsystems with one or two reactions

Toluene degradation
- (Hydroxymethylphenyl)succinyl-CoA + NAD+ <-> Benzoylsuccinyl-CoA + H+ + NADH in the cytosol. (3S)-3-Hydroxyacyl-CoA:NAD+ oxidoreductase, encoded by ECEPECA14_RS18100 or ECEPECA14_RS12700.
- 4-Methylmuconolactone <-> 3-Methylmuconolactone in the cytosol. 4-Carboxymethyl-4-methylbut-2-en-1,4-olide methylmutase, encoded by WP_001295318.1.

Carbon fixation pathways in prokaryotes
- 3-hydroxypropanoyl-CoA(4-) <-> H2O + acryloyl-CoA(4-) in the cytosol. 3-Hydroxypropionyl-CoA hydro-lyase, encoded by (ECEPECA14_RS12700 or ECEPECA14_RS18100) or (ECEPECA14_RS02080 or WP_001069467.1).

Glycine, serine and threonine metabolism
- 2-Aminobut-2-enoate + H2O <-> 2-Oxobutanoate + Ammonium in the cytosol. 2-Aminobut-2-enoate aminohydrolase (spontaneous), encoded by ECEPECA14_RS02685.

Atrazine degradation
- Biuret + H2O <-> Allophanate + Ammonium in the cytosol. biuret amidohydrolase, encoded by ECEPECA14_RS09065 or WP_000114986.1.
- Biuret + H2O + H+ <-> CO2 + Ammonium + Urea in the cytosol. Biuret amidohydrolase, encoded by WP_000114986.1 or ECEPECA14_RS09065.

Transport, extracellular
- Benzamide [extracellular space] <-> Benzamide [periplasm]. Benzamide diffusion extracellular to periplasm, no gene assigned.

C5-branched dibasic acid metabolism
- (3S)-Citryl-CoA <-> Acetyl-CoA + H+ + Oxaloacetate in the cytosol. (3S)-citryl-CoA oxaloacetate-lyase (acetyl-CoA-forming), encoded by ECEPECA14_RS0126045 or WP_000478703.1.

Oxidative phosphorylation
- 2 Ferrocytochrome C + Hydrogen peroxide + 2 H+ -> 2 Ferricytochrome c + 2 H2O in the cytosol. Cytochrome c peroxidase (EC 1.11.1.5), encoded by WP_000784821.1.
- H2O + Diphosphate -> H+ + 2 phosphate in the cytosol. Inorganic Diphosphatase (EC 3.6.1.1), encoded by WP_000055075.1 or ECEPECA14_RS22395.

Steroid metabolism
- 25(S)-trihydroxycoprostanoyl-CoA + NAD+ <-> 3a,7a-Dihydroxy-5b-24-oxocholestanoyl-CoA + H+ + NADH in the cytosol. 3alpha,7alpha,24-trihydroxy-5beta-cholestanoyl-CoA oxidoreductase (NAD), encoded by ECEPECA14_RS18100 or ECEPECA14_RS12700.
- 11-deoxycorticosterone <-> 20-Hydroxy-3-oxopregn-4-en-21-al in the cytosol. 11-Deoxycorticosterone ketol-isomerase, encoded by WP_000724147.1 or ECEPECA14_RS11315.

Biosynthesis of siderophore group nonribosomal peptides
- H2O + Isochorismate -> 2,3-Dihydro-2,3-dihydroxybenzoate + Pyruvate in the cytosol. isochorismatase (EC 3.3.2.1), encoded by ECEPECA14_RS06240.
- 2,3-Dihydro-2,3-dihydroxybenzoate + NAD+ <-> 2,3-Dihydroxybenzoate + H+ + NADH in the cytosol. 2,3-dihydro-2,3-dihydroxybenzoate dehydrogenase (EC 1.3.1.28), encoded by ECEPECA14_RS06245.

Nicotine degradation
- 2,3-Dimethylmalate <-> Propionate + Pyruvate in the cytosol. 2,3-Dimethylmalate pyruvate-lyase, encoded by WP_000639996.1.

Primary amine metabolism
- FAD + H2O + trimethylamine -> FADH2 + H+ + Trimethylamine N-oxide in the cytosol. NADH:trimethylamine-N-oxide oxidoreductase, irreversible, encoded by ECEPECA14_RS02250 or ECEPECA14_RS22200.
- 2 H+ + NADH + Trimethylamine N-oxide -> H2O + NAD+ + trimethylamine in the cytosol. NADH:trimethylamine-N-oxide oxidorductase, irreversible, encoded by ECEPECA14_RS02250 or ECEPECA14_RS22200.

Heparan sulfate degradation
- H2O + Lactulose -> D-Fructose + D-Galactose in the cytosol. B-galactosidase (Lactulose), encoded by 670893.4.5739_12.peg.

tRNA Charging
- L-Glutamyl-tRNA(Glu) + H+ + NADPH -> L-Glutamate 1-semialdehyde + NADP+ + tRNA (Glu) in the cytosol. glutamyl-tRNA reductase (EC 1.2.1.70), encoded by ECEPECA14_RS04605 or WP_000173200.1.
- ATP + L-glutamate + tRNA (Glu) -> AMP + L-Glutamyl-tRNA(Glu) + Diphosphate in the cytosol. Glutamyl-tRNA synthetase (EC 6.1.1.17), encoded by ECEPECA14_RS17770.

Glycosphingolipid metabolism
- gibberellin A1(1-) + H2O -> GA2 + D-Galactose in the cytosol. Beta-Galactosidase (EC 3.2.1.23), encoded by ECEPECA14_RS00050.

Arachidonic acid metabolism
- 5(S)-HPETE(1-) + 2 Reduced glutathione -> 5(S)-HETE + Oxidized glutathione + H2O in the cytosol. Glutathione Peroxidase (EC 1.11.1.9), encoded by WP_001154187.1 or ECEPECA14_RS03625.

Taurine and hypotaurine metabolism
- L-cysteate(1-) + H+ -> CO2 + Taurine in the cytosol. 3-Sulfoalanine Carboxy-Lyase (EC 4.1.1.15, 4.1.1.29), encoded by WP_001295380.1 or WP_000978647.1.
- L-arginine + Taurine <-> Ornithine + Taurocyamine in the cytosol. L-arginine:taurine amidinotransferase, encoded by ECEPECA14_RS15200 or ECEPECA14_RS23300 or ECEPECA14_RS17490 or ECEPECA14_RS14165 or WP_000130189.1.

Histone phosphorylation
- Protein serine <-> [Protein]-D-serine in the cytosol. [Protein]-L-serine epimerase, encoded by WP_001297798.1 or ECEPECA14_RS14265.
- ATP + Protein histidine -> ADP + H+ + Protein N-pros-phosphohistidine in the cytosol. ATP:protein-L-histidine N(pi)-phosphotransferase, encoded by WP_000095707.1 or ECEPECA14_RS18315 or ECEPECA14_RS09880.

Limonene and pinene degradation
- cis-2-Methyl-5-isopropylhexa-2,5-dienal + H2O + NAD+ <-> cis-2-Methyl-5-isopropylhexa-2,5-dienoic acid + 2 H+ + NADH in the cytosol. cis-2-Methyl-5-isopropylhexa-2,5-dienal dehydrogenase, encoded by WP_000799956.1 or ECEPECA14_RS08415 or WP_001289165.1.
- H2O + NAD+ + trans-2-Methyl-5-isopropylhexa-2,5-dienal <-> 2 H+ + NADH + trans-2-Methyl-5-isopropylhexa-2,5-dienoic acid in the cytosol. trans-2-Methyl-5-isopropylhexa-2,5-dienal dehydrogenase, encoded by WP_001289165.1 or ECEPECA14_RS08415 or WP_000799956.1.

Naphthalene degradation
- 2-Methylnaphthalene + Fumarate -> Naphthyl-2-methyl-succinic acid in the cytosol. Spore photoproduct lyase (EC 4.1.99.-), encoded by WP_001076997.1.

D-Arginine and D-ornithine metabolism
- Ornithine <-> D-ornithinium(1+) in the cytosol. Ornithine racemase, encoded by ECEPECA14_RS18100 or ECEPECA14_RS12700.

Cyanoamino acid metabolism
- (Z)-Phenylacetaldehyde oxime <-> Benzyl cyanide + H2O in the cytosol. (Z)-phenylacetaldehyde-oxime hydro-lyase, encoded by WP_000197840.1 or ECEPECA14_RS04495 or WP_001147329.1 or ECEPECA14_RS14705.

CoA catabolism
- H2O + pantetheine -> cysteaminium + (R)-Pantothenate in the cytosol. (R)-Pantetheine Amidohydrolase (EC 3.5.1.92), encoded by ECEPECA14_RS03780 or WP_000368506.1.
- N-[(R)-pantothenoyl]-L-cysteinate + ATP <-> N-((R)-4-Phosphopantothenoyl)-L-cysteine + ADP + H+ in the cytosol. ATP:Pantothenate 4-Phosphotransferase (EC 2.7.1.33), encoded by ECEPECA14_RS14280.

Lipoate metabolism
- ATP + Lipoate <-> lipoyl-AMP(1-) + Diphosphate in the cytosol. RE1944 (EC 2.3.1.65), encoded by ECEPECA14_RS23180 or ECEPECA14_RS23185.

Carbon fixation in photosynthetic organisms
- H2O + Sedoheptulose 1,7-bisphosphate -> phosphate + Sedoheptulose 7-phosphate in the cytosol. Sedoheptulose 1,7-bisphosphate 1-phosphohydrolase, encoded by ECEPECA14_RS01450.

Isoquinoline alkaloid biosynthesis
- S-Adenosyl-L-methionine + Phospholipid olefinic fatty acid <-> S-Adenosyl-L-homocysteine + H+ + Phospholipid methylene fatty acid in the cytosol. S-Adenosyl-L-methionine:unsaturated-phospholipid methyltransferase, encoded by ECEPECA14_RS12755.

Selenoamino acid metabolism
- ATP + H2O + Selenide -> AMP + phosphate + Selenophosphate in the cytosol. Selenophosphate Synthase (EC 2.7.9.3), encoded by ECEPECA14_RS03875 or (WP_001297658.1 or WP_000362869.1).

Bile acid synthesis
- NAD+ + 5beta-cholestane-3alpha,7alpha,26-triol <-> H+ + NADH + 3alpha,7alpha-dihydroxy-5beta-cholestan-26-al in the cytosol. Alcohol Dehydrogenase Bile Acid Biosynthesis, encoded by ECEPECA14_RS24940 or ECEPECA14_RS22010 or ECEPECA14_RS14010 or WP_001345756.1 or ECEPECA14_RS22560 or ECEPECA14_RS04740 or WP_000737339.1.